AGORA 1.03 Ureibacillus thermosphaericus str. Thermo-BF: Tyrosine metabolism
Organism: Ureibacillus thermosphaericus str. Thermo-BF
4 reactions and 5 genes.

- 3,4-Dihydroxymandelaldehyde + proton + Nicotinamide adenine dinucleotide - reduced <=> 3,4-Dihydroxyphenylethyleneglycol + Nicotinamide adenine dinucleotide in the cytosol. 3, 4-Dihydroxyphenylethyleneglycol:NAD+ Oxidoreductase (EC 1.1.1.1), encoded by g.24961.CDS.1359 or g.24961.CDS.1441.
- Nicotinamide adenine dinucleotide + Prephenate => 3-(4-hydroxyphenyl)pyruvate + carbon dioxide + Nicotinamide adenine dinucleotide - reduced in the cytosol. prephenate dehydrogenase (EC 1.3.1.12), encoded by 1160707.3.peg.217.
- 2-Oxoglutarate + L-tyrosine <=> 3-(4-hydroxyphenyl)pyruvate + L-glutamate(1-) in the cytosol. Tyrosine Transaminase (EC 2.6.1.1, 2.6.1.5, 2.6.1.57), encoded by 1160707.3.peg.216.
- Nicotinamide adenine dinucleotide phosphate + Prephenate => 3-(4-hydroxyphenyl)pyruvate + carbon dioxide + Nicotinamide adenine dinucleotide phosphate - reduced in the cytosol. PrephenateNADP+ oxidoreductase(decarboxylating) (EC 1.3.1.13), encoded by g.24961.CDS.838.